Biosynthesis of unsaturated fatty acids in Neisseria gonorrhoeae TCDC-NG08107
Subsystem of Path2Models BMID000000142191, a genome-scale metabolic model of Neisseria gonorrhoeae TCDC-NG08107. It holds 6 reactions and 9 genes.
The model assigns no subsystems; reactions are grouped by the KEGG pathway of their KEGG reaction, so a group may be only a fragment of its pathway. Arrows are two-way because the pipeline did not curate directions.

1. R07765 (MNXR1839_i), EC 1.3.1.93
   H(+) + NADH(2-) + (2E)-Octadecenoyl-[acp] <=> Octadecanoyl-[acyl-carrier protein] + NAD(+)  (intracellular)
   Genes: NGTW08_1627
   KEGG R07765

2. R07764 (MNXR148_i), EC 4.2.1.134
   H2O + (2E)-Octadecenoyl-[acp] <=> 3-Hydroxyoctadecanoyl-[acp]  (intracellular)
   Genes: NGTW08_1996
   KEGG R07764

3. R07763 (MNXR192_i), EC 1.1.1.100
   H(+) + 3-Oxostearoyl-[acp] + NADPH <=> 3-Hydroxyoctadecanoyl-[acp] + NADP(+)  (intracellular)
   Genes: NGTW08_1245 or NGTW08_2149
   KEGG R07763

4. R07759 (MNXR60504_i), EC 1.1.1.-, 1.1.1.211, 1.1.1.330
   H(+) + 3-oxooctadecanoyl-CoA(4-) + NADPH <=> 3-hydroxyoctadecanoyl-CoA(4-) + NADP(+)  (intracellular)
   Genes: NGTW08_1245 or NGTW08_2149
   KEGG R07759

5. R07762 (MNXR36453_i), EC 2.3.1.179, 2.3.1.199, 2.3.1.41
   CO(2) + 3-Oxostearoyl-[acp] + holo-[acyl-carrier protein] <=> carboxyacetyl-[acyl-carrier protein] + palmitoyl-[acyl-carrier protein]  (intracellular)
   Genes: NGTW08_2039 or NGTW08_1246
   KEGG R07762

6. Palmitoyl-CoA hydrolase (MNXR1988_i), EC 3.1.2.2, 3.1.2.22
   H2O + palmitoyl-CoA <=> H(+) + palmitate + CoA  (intracellular)
   Genes: NGTW08_0548 or NGTW08_0215 or NGTW08_1098
   KEGG R01274